LPL_RA11 (Devlin-Moyer/macaw): pyrimidine deoxyribonucleotides de novo biosynthesis II
Organism: Lactiplantibacillus plantarum WCFS1
3 reactions and 3 genes.

reaction | equation | compartment | EC | gene rule | PMID
thymidylate synthase;dTMP synthase;5,10-methylenetetrahydrofolate:dUMP C-methyltransferase | dUMP + (-)CH2H4folate => DIHYDROFOLATE-GLU-N + dTMP | system | 2.1.1.45 | lp_1870 | -
thymidylate kinase;dTMP kinase | ATP + dTMP => ADP + dTDP | system | 2.7.4.12, 2.7.4.13, 2.7.4.9 | lp_0703 | -
dTDP kinase | ATP + dTDP => ADP + dTTP | system | 2.7.4.6 | lp_0242 | -